Bile acid biosynthesis in Homo sapiens (part 1 of 2)
Subsystem of blankName (saracardoso/Metabolic_Models), a genome-scale metabolic model of Homo sapiens. It holds 230 reactions and 97 genes.

- cholesterol + H+ + NADPH + O2 → 7alpha-hydroxycholesterol + H2O + NADP+ in the endoplasmic reticulum. MAR01581 (EC 1.14.13.17), encoded by CYP7A1. PMID 1591235, 2106520, 7288293. KEGG R01463; MetaNetX MNXR107010, MNXR124730. Closed in the default model.
- 7alpha-hydroxycholesterol + NAD+ → 7alpha-hydroxycholest-4-en-3-one + H+ + NADH in the endoplasmic reticulum. MAR01584 (EC 1.1.1.181), encoded by HSD3B7. Rhea 11897, 11896; KEGG R04263. Closed in the default model.
- 7alpha-hydroxycholest-4-en-3-one + H+ + NADPH + O2 → 7alpha,12alpha-dihydroxycholest-4-en-3-one + H2O + NADP+ in the endoplasmic reticulum. MAR01589 (EC 1.14.13.95), encoded by CYP8B1. PMID 1591235, 6806291. Rhea 10505, 10504; KEGG R04826; MetaNetX MNXR102297, MNXR109144. Closed in the default model.
- 7alpha-hydroxycholest-4-en-3-one + H+ + NADH + O2 → 7alpha,12alpha-dihydroxycholest-4-en-3-one + H2O + NAD+ in the endoplasmic reticulum. MAR01590 (EC 1.14.13.95), encoded by CYP8B1.
- 7alpha-hydroxycholesterol + NADP+ → 7alpha-hydroxycholest-4-en-3-one + H+ + NADPH in the endoplasmic reticulum. MAR01585 (EC 1.1.1.181), encoded by HSD3B7. PMID 12679481. KEGG R04264; MetaNetX MNXR105366, MNXR108768. Closed in the default model.
- 7alpha,12alpha-dihydroxycholest-4-en-3-one + H+ + NADPH → 7alpha,12alpha-dihydroxy-5beta-cholestan-3-one + NADP+ in the cytosol. MAR01595 (EC 1.3.1.3, 1.3.99.6), encoded by AKR1D1. PMID 7508385. Rhea 46633, 46632; KEGG R04817; MetaNetX MNXR109138, MNXR124224.
- 7alpha,12alpha-dihydroxy-5beta-cholestan-3-one + H+ + NADH → 5beta-cholestan-3alpha,7alpha,12alpha-triol + NAD+ in the cytosol. MAR01598 (EC 1.1.1.50), encoded by AKR1C4. PMID 1591235, 3459552. KEGG R04824; MetaNetX MNXR109142, MNXR95669.
- 5beta-cholestan-3alpha,7alpha,12alpha-triol + H+ + NADPH + O2 → 5beta-cholestane-3alpha,7alpha,12alpha,26-tetrol + H2O + NADP+ in the cytosol. MAR01604 (EC 1.14.13.15), encoded by CYP27A1. PMID 1591235, 271969, 4026854, 7077149. KEGG R04807; MetaNetX MNXR109131.
- 5beta-cholestane-3alpha,7alpha,12alpha,26-tetrol + NAD+ → 3alpha,7alpha,12alpha-trihydroxy-5beta-cholestan-26-al + H+ + NADH in the cytosol. MAR01608 (EC 1.14.13.15), encoded by CYP27A1. PMID 1591235, 6338006. KEGG R03507; MetaNetX MNXR108216.
- 3alpha,7alpha,12alpha-trihydroxy-5beta-cholestan-26-al + H2O + NAD+ → 3alpha,7alpha,12alpha-trihydroxy-5beta-cholestanate + 2 H+ + NADH in the cytosol. MAR01611 (EC 1.14.13.15), encoded by CYP27A1. PMID 1591235, 5723340, 5914340. KEGG R03506; MetaNetX MNXR108215.
- 3alpha,7alpha,12alpha-trihydroxy-5beta-cholestanate + ATP + CoA → 25(R)THCA-CoA + AMP + PPi in the cytosol. MAR01627 (EC 6.2.1.7), encoded by SLC27A5 or SLC27A2. PMID 10479480, 10749848, 11980911. KEGG R08733; MetaNetX MNXR112239.
- H2O + NADP+ + 3alpha,7alpha,12alpha-trihydroxy-5beta-cholestan-27-al ⇌ 3alpha,7alpha,12alpha-trihydroxy-5beta-cholestanate + 2 H+ + NADPH in the cytosol. RE2626C, no gene assigned. PMID 9210654, 9660774. MetaNetX MNXR103704.
- 3alpha,7alpha,12alpha-trihydroxy-5beta-cholestanate + 2 H+ + NADH → H2O + NAD+ + 3alpha,7alpha,12alpha-trihydroxy-5beta-cholestan-27-al in the cytosol. Aldehyde Dehydrogenase (NAD+) (EC 1.2.1.3), encoded by ALDH3A1 or ALDH9A1. PMID 1591235. Closed in the default model.
- 5beta-cholestane-3alpha,7alpha,12alpha,27,27-pentaol ⇌ H2O + 3alpha,7alpha,12alpha-trihydroxy-5beta-cholestan-27-al in the cytosol. RE3252C, no gene assigned. PMID 9210654, 9660774. MetaNetX MNXR103852.
- 3alpha,7alpha,12alpha-trihydroxy-5beta-cholestan-26-al + H+ + NADH ⇌ 5beta-cholestane-3alpha,7alpha,12alpha,27-tetraol + NAD+ in the cytosol. MAR01803 (EC 1.14.13.15), encoded by CYP27A1. PMID 9660774. KEGG R03507; MetaNetX MNXR103703.
- 5beta-cholestane-3alpha,7alpha,12alpha,27-tetraol + H+ + NADPH + O2 → 5beta-cholestane-3alpha,7alpha,12alpha,27,27-pentaol + H2O + NADP+ in the cytosol. MAR01804 (EC 1.14.13.-), encoded by CYP2E1 or CYP27A1. PMID 9210654, 9660774. MetaNetX MNXR103851.
- 5beta-cholestane-3alpha,7alpha,12alpha,26-tetrol + H+ + NADPH + O2 → 5beta-cholestane-3alpha,7alpha,12alpha,27,27-pentaol + H2O + NADP+ in the cytosol. RE3251C, no gene assigned. PMID 9210654, 9660774. MetaNetX MNXR103851. Closed in the default model.
- 7alpha,12alpha-dihydroxy-5beta-cholestan-3-one + H+ + NADPH → 5beta-cholestan-3alpha,7alpha,12alpha-triol + NADP+ in the cytosol. MAR01599 (EC 1.1.1.50, 1.1.1.213), encoded by AKR1C2 or AKR1C1 or AKR1C3 or AKR1C4. PMID 1591235, 3459552. KEGG R04825; MetaNetX MNXR105379, MNXR109143. Closed in the default model.
- 5beta-cholestan-3alpha,7alpha,12alpha-triol + H+ + NADPH + O2 → 5beta-cholestane-3alpha,7alpha,12alpha,26-tetrol + H2O + NADP+ in the mitochondria. MAR01605 (EC 1.14.13.15), encoded by CYP27A1. PMID 1708392, 2019602, 9660774. KEGG R04807; MetaNetX MNXR102264, MNXR109131.
- 5beta-cholestane-3alpha,7alpha,12alpha,26-tetrol + NAD+ → 3alpha,7alpha,12alpha-trihydroxy-5beta-cholestan-26-al + H+ + NADH in the mitochondria. MAR01609 (EC 1.14.13.15), encoded by CYP27A1. KEGG R03507; MetaNetX MNXR102265.
- 3alpha,7alpha,12alpha-trihydroxy-5beta-cholestan-26-al + NADH + O2 → 3alpha,7alpha,12alpha-trihydroxy-5beta-cholestanate + H2O + NAD+ in the mitochondria. MAR01613 (EC 1.14.13.15), encoded by CYP27A1.
- 3alpha,7alpha,12alpha-trihydroxy-5beta-cholestan-27-al + H2O + NADP+ ⇌ 3alpha,7alpha,12alpha-trihydroxy-5beta-cholestanate + 2 H+ + NADPH in the mitochondria. RE2626M, encoded by CYP27A1. PMID 9210654, 9660774.
- 3alpha,7alpha,12alpha-trihydroxy-5beta-cholestanate + 2 H+ + NADH → 3alpha,7alpha,12alpha-trihydroxy-5beta-cholestan-27-al + H2O + NAD+ in the mitochondria. Aldehyde Dehydrogenase (NAD+) (EC 1.2.1.3), encoded by ALDH2 or ALDH1B1 or ALDH7A1. PMID 1591235. Closed in the default model.
- 3alpha,7alpha,12alpha-trihydroxy-5beta-cholestan-27-al + H+ + NADH ⇌ 5beta-cholestane-3alpha,7alpha,12alpha,27-tetraol + NAD+ in the mitochondria. MAR01806 (EC 1.14.13.15), encoded by CYP27A1. PMID 9660774. KEGG R03507.
- 5beta-cholestan-3alpha,7alpha,12alpha-triol + H+ + NADPH + O2 ⇌ 5beta-cholestane-3alpha,7alpha,12alpha,27-tetraol + H2O + NADP+ in the mitochondria. MAR01802 (EC 1.14.13.-), encoded by CYP2E1 or CYP27A1. PMID 9660774, 9660774, 9210654. KEGG R04807.
- 5beta-cholestane-3alpha,7alpha,12alpha,27-tetraol + H+ + NADPH + O2 → 5beta-cholestane-3alpha,7alpha,12alpha,27,27-pentaol + H2O + NADP+ in the mitochondria. MAR01805 (EC 1.14.13.-), encoded by CYP2E1 or CYP27A1. PMID 9210654, 9660774. MetaNetX MNXR103851. Closed in the default model.
- 3alpha,7alpha,12alpha-trihydroxy-5beta-cholestan-27-al + H2O ⇌ 5beta-cholestane-3alpha,7alpha,12alpha,27,27-pentaol in the mitochondria. MAR01807 (EC 1.14.13.15), encoded by CYP27A1. PMID 9210654, 9660774. MetaNetX MNXR103852.
- 5beta-cholestane-3alpha,7alpha,12alpha,26-tetrol + NAD+ ⇌ 3alpha,7alpha,12alpha-trihydroxy-5beta-cholestan-27-al + H+ + NADH in the mitochondria. RE2625M (EC 1.14.13.67), encoded by CYP27A1. PMID 9660774.
- 3alpha,7alpha,12alpha-trihydroxy-5beta-cholestan-26-al + NADPH + O2 → 3alpha,7alpha,12alpha-trihydroxy-5beta-cholestanate + H2O + NADP+ in the mitochondria. MAR01614 (EC 1.14.13.15), encoded by CYP27A1. PMID 1708392, 9660774. KEGG R08761; MetaNetX MNXR102266, MNXR124731.
- 5beta-cholestane-3alpha,7alpha,12alpha,26-tetrol + NADP+ → 3alpha,7alpha,12alpha-trihydroxy-5beta-cholestan-26-al + H+ + NADPH in the mitochondria. MAR01610 (EC 1.14.13.15), encoded by CYP27A1. PMID 1708392, 9660774. MetaNetX MNXR124729, MNXR97377.
- 5beta-cholestane-3alpha,7alpha,12alpha,26-tetrol + H+ + NADPH + O2 → 5beta-cholestane-3alpha,7alpha,12alpha,27,27-pentaol + H2O + NADP+ in the mitochondria. RE3251M, encoded by CYP27A1. PMID 9210654, 9660774. MetaNetX MNXR103851.
- 3alpha,7alpha,12alpha-trihydroxy-5beta-cholestanate + ATP + CoA → 25(R)THCA-CoA + AMP + PPi in the endoplasmic reticulum. MAR01624 (EC 6.2.1.7), encoded by SLC27A5 or SLC27A2. PMID 10198260, 3183523, 8301225. KEGG R08733; MetaNetX MNXR105207, MNXR108978. Closed in the default model.
- 3alpha,7alpha,12alpha-trihydroxy-5beta-cholestanate + ATP + CoA → 25(R)THCA-CoA + AMP + PPi in the peroxisome. MAR01625 (EC 6.2.1.7), encoded by SLC27A5 or SLC27A2. KEGG R08733; MetaNetX MNXR105207. Closed in the default model.
- 25(R)THCA-CoA → 25(S)THCA-CoA in the peroxisome. MAR01632 (EC 5.1.99.4), encoded by AMACR. PMID 11864182, 11060344, 10709654, 11060344, 11060344. KEGG R08734; MetaNetX MNXR112240.
- 25(S)THCA-CoA + FADH2 + O2 → 3alpha,7alpha,12alpha-trihydroxy-5beta-cholest-24-enoyl-CoA + FAD + 2 H2O in the peroxisome. MAR01638 (EC 1.3.3.6, 1.17.99.-), encoded by ACOX3 or ACOX1.
- 3alpha,7alpha,12alpha-trihydroxy-5beta-cholest-24-enoyl-CoA + H2O → (24R,25R)3alpha,7alpha,12alpha,24-tetrahydroxy-5beta-cholestanoyl-CoA in the peroxisome. MAR01642 (EC 4.2.1.107), encoded by ACAA1 and EHHADH and HSD17B4. PMID 8902629. KEGG R04813; MetaNetX MNXR105377, MNXR109137.
- (24R,25R)3alpha,7alpha,12alpha,24-tetrahydroxy-5beta-cholestanoyl-CoA + NAD+ → 3alpha,7alpha,12alpha-trihydroxy-5beta-24-oxocholestanoyl-CoA + H+ + NADH in the peroxisome. MAR01646 (EC 1.1.1.35, 1.1.1.211), encoded by ACAA1 and EHHADH and HSD17B4. PMID 11330072. KEGG R04812; MetaNetX MNXR105376, MNXR109136.
- 3alpha,7alpha,12alpha-trihydroxy-5beta-24-oxocholestanoyl-CoA + CoA → choloyl-CoA + propanoyl-CoA in the peroxisome. MAR01652 (EC 2.3.1.176, 2.3.1.16), encoded by ACAA1 or SCP2 or MYO5B. PMID 1121274, 11356164, 6378901. KEGG R03719; MetaNetX MNXR104297, MNXR108369.
- choloyl-CoA + H2O → cholate + CoA + H+ in the peroxisome. MAR01663 (EC 3.1.2.27), encoded by ACOT8. PMID 11454857, 10944470, 10817395, 11673457. Rhea 14542, 14541; KEGG R07296; MetaNetX MNXR103558, MNXR110971.
- choloyl-CoA + taurine → CoA + taurocholate in the peroxisome. MAR01667 (EC 2.3.1.65), encoded by BAAT. PMID 10884298, 12239217, 12543708, 15026425, 3741411, 6884990. KEGG R03720; MetaNetX MNXR108370, MNXR96203.
- choloyl-CoA + glycine → CoA + glycocholate in the peroxisome. Bile Acid Coenzyme A: Amino Acid N-Acyltransferase (EC 2.3.1.65), encoded by BAAT. MetaNetX MNXR96202. Closed in the default model.
- 3alpha,7alpha,12alpha-trihydroxy-5beta-cholest-24-enoyl-CoA + H+ + NADPH + O2 → 3alpha,7alpha,12alpha-trihydroxy-5beta-24-oxocholestanoyl-CoA + H2O + NADP+ in the peroxisome. Hydroxysteroid (17-Beta) Dehydrogenase 4 (EC 3.10.1.1), encoded by HSD17B4. MetaNetX MNXR100720.
- 25(S)THCA-CoA + O2 → 3alpha,7alpha,12alpha-trihydroxy-5beta-cholest-24-enoyl-CoA + H2O2 in the peroxisome. MAR01639 (EC 1.3.3.6, 1.17.99.-), encoded by ACOX3 or ACOX1. PMID 11356170, 8943006. MetaNetX MNXR105369, MNXR124225.
- 25(R)THCA-CoA → 25(S)THCA-CoA in the mitochondria. MAR01635 (EC 5.1.99.4), encoded by AMACR. PMID 11864182, 11060344, 10709654, 11060344, 11060344. KEGG R08734; MetaNetX MNXR112240.
- 25(S)THCA-CoA + O2 → 3alpha,7alpha,12alpha-trihydroxy-5beta-cholest-24-enoyl-CoA + H2O2 in the mitochondria. MAR01637 (EC 1.3.3.6, 1.17.99.-), encoded by ACOX3 or ACOX1. PMID 10709654. MetaNetX MNXR105369, MNXR124225.
- 3alpha,7alpha,12alpha-trihydroxy-5beta-24-oxocholestanoyl-CoA + CoA → choloyl-CoA + propanoyl-CoA in the mitochondria. MAR01653 (EC 2.3.1.176, 2.3.1.16), encoded by ACAA1 or SCP2 or MYO5B. PMID 1121274, 11356164, 6378901. KEGG R03719; MetaNetX MNXR104297, MNXR108369.
- choloyl-CoA + H2O → cholate + CoA + H+ in the mitochondria. MAR01662 (EC 3.1.2.27), encoded by ACOT8. PMID 11454857, 10944470, 10817395, 11673457. Rhea 14542, 14541; KEGG R07296; MetaNetX MNXR103558, MNXR110971.
- H2O + propanoyl-CoA → CoA + H+ + propanoate in the mitochondria. MAR03799 (EC 3.1.2.2), encoded by ACOT7 or ACOT2 or BAAT or ACOT4 or ACOT1 or ACOT6. PMID 11013297, 11013297. Rhea 40104, 40103; MetaNetX MNXR103712. Closed in the default model.
- ATP [cytosol] + choloyl-CoA [cytosol] + H2O [cytosol] → ADP [cytosol] + choloyl-CoA [peroxisome] + H+ [cytosol] + Pi [cytosol]. MAR01659, encoded by IDH3G or PDZD4 or ABCD1 or SLC6A8 or PNCK or DUSP9 or SSR4 or SRPK3 or BCAP31 or PLXNB3 or L1CAM. PMID 18619829. MetaNetX MNXR106313. Closed in the default model.
- choloyl-CoA + H2O → cholate + CoA + H+ in the cytosol. MAR01660 (EC 3.1.2.27), encoded by ACOT8. PMID 10884298. Rhea 14542, 14541; KEGG R07296; MetaNetX MNXR103558, MNXR110971.
- cholate + H2O + NADP+ → 3alpha,12alpha-dihydroxy-5beta-cholanate + H+ + NADPH + O2 in the cytosol. MAR01830 (EC 1.14.13.17), encoded by CYP7A1. PMID 12393855, 11344576. MetaNetX MNXR103610.
- 3alpha,12alpha-dihydroxy-5beta-cholanate + ATP + CoA ⇌ AMP + deoxycholoyl-CoA + PPi in the cytosol. MAR01832 (EC 6.2.1.7), encoded by SLC27A5 or SLC27A2. PMID 6639941. MetaNetX MNXR103707.
- CoA + H+ + taurodeoxycholate ⇌ deoxycholoyl-CoA + taurine in the cytosol. MAR01835 (EC 2.3.1.65), encoded by BAAT. PMID 11980911, 11980911, 10884298. MetaNetX MNXR103561.
- deoxycholoyl-CoA + glycine → CoA + glycodeoxycholate in the cytosol. MAR10069, no gene assigned. Closed in the default model.
- glycodeoxycholate + PAPS → H+ + PAP + Glycodeoxycholic acid 3-sulfate in the cytosol. Glycodeoxycholic acid sulfotransferase (EC 2.8.2.14), encoded by SULT2A1. PMID 16949895, 19131563, 25210150. Closed in the default model.
- PAPS + taurolithocholate ⇌ H+ + PAP + sulfotaurolithocholate in the cytosol. MAR01843 (EC 2.8.2.14), encoded by SULT2A1. KEGG R03987; MetaNetX MNXR108572.
- choloyl-CoA + taurine → CoA + taurocholate in the cytosol. MAR01668 (EC 2.3.1.65), encoded by BAAT. PMID 10884298, 12239217, 12543708, 15026425, 3741411, 6884990. KEGG R03720; MetaNetX MNXR108370, MNXR96203. Closed in the default model.
- PAPS + taurocholate → H+ + PAP + Taurocholic acid 3-sulfate in the cytosol. Taurocholic acid sulfotransferase (EC 2.8.2.14), encoded by SULT2A1. PMID 16949895, 19131563, 25210150. Closed in the default model.
- chenodeoxycholoyl-CoA + taurine → CoA + taurochenodeoxycholate in the cytosol. MAR01723 (EC 2.3.1.65), encoded by BAAT. PMID 12810727, 6884990. KEGG R08745. Closed in the default model.
- NADPH + O2 + taurochenodeoxycholate → H2O + NADP+ + Taurohyocholic acid; N-(3alpha,6alpha,7alpha-Trihydroxy-5beta-cholan-24-oyl)taurine in the cytosol. Taurochenodeoxycholic acid 6alpha-hydroxylase (EC 1.14.13.97), encoded by CYP3A4. PMID 10216279, 17263554. Closed in the default model.
- PAPS + taurochenodeoxycholate → H+ + PAP + Taurochenodeoxycholic acid 3-sulfate in the cytosol. Taurochenodeoxycholic acid sulfotransferase (EC 2.8.2.14), encoded by SULT2A1. PMID 16949895, 19131563, 25210150. Closed in the default model.
- AMP + H+ + PPi + taurolithocholate ⇌ ATP + lithocholate + taurine in the cytosol. MAR01841 (EC 6.2.1.-, 2.3.1.65), encoded by BAAT. PMID 11980911, 11980911.
- 2 H+ + lithocholate + NADPH + O2 → H2O + hyodeoxycholate + NADP+ in the cytosol. MAR01838 (EC 1.14.13.97), encoded by CYP3A4. KEGG R07206; MetaNetX MNXR110894.
- hyodeoxycholate + UDP-glucuronate → H+ + UDP + Hyodeoxycholic acid-24glucuronide, HDCA-24G in the cytosol. UDP-Glucuronosyltransferase (UGT) cytosolic (hyodeoxycholic acid) (EC 2.4.1.17), encoded by UGT2A3 or UGT2A1 or UGT1A3. PMID 10529008, 8244999, 21995321, 23756265. Closed in the default model.
- hyodeoxycholate + UDP-glucuronate → H+ + UDP + Hyodeoxycholic acid-6glucuronide, HDCA-6G in the cytosol. UDP-Glucuronosyltransferase (UGT) cytosolic (hyodeoxycholic acid) (EC 2.4.1.17), encoded by UGT2A3 or UGT2B4 or UGT2B7 or UGT2A1. PMID 10529008, 8244999, 23756265. Closed in the default model.
- ATP + CoA + hyodeoxycholate → AMP + H+ + PPi + hyodeoxycholoyl-CoA in the cytosol. MAR10121 (EC 6.2.1.7), no gene assigned.
- H2O + hyodeoxycholoyl-CoA → CoA + hyodeoxycholate in the cytosol. MAR10122, no gene assigned. Closed in the default model.
- taurine + hyodeoxycholoyl-CoA → CoA + H+ + tauro-hyodeoxycholic acid in the cytosol. MAR10123, no gene assigned. Closed in the default model.
- glycine + hyodeoxycholoyl-CoA → CoA + H+ + glycohyodeoxycholic acid in the cytosol. MAR10124, no gene assigned.
- H+ + lithocholate + NADPH + O2 → 3alpha,12alpha-dihydroxy-5beta-cholanate + H2O + NADP+ in the cytosol. MAR01839 (EC 1.14.13.95), encoded by CYP8B1. PMID 11980911. MetaNetX MNXR103708. Closed in the default model.
- 3alpha,12alpha-dihydroxy-5beta-cholanate + glycine + H+ → glycodeoxycholate + H2O in the cytosol. MAR01834 (EC 3.5.1.24), no gene assigned. KEGG R04486; MetaNetX MNXR108918. Closed in the default model.
- 3alpha,12alpha-dihydroxy-5beta-cholanate + H+ + NADPH + O2 → 2 H2O + NADP+ + 3-dehydro-Deoxycholate in the cytosol. 3-dehydro-deoxycholic acid formation (EC 1.14.13.97), encoded by CYP3A4. PMID 15708356, 17263554. Closed in the default model.
- 3alpha,12alpha-dihydroxy-5beta-cholanate + UDP-glucuronate → UDP + Deoxycholic acid-24glucuronide, CDA-24G in the cytosol. UDP-Glucuronosyltransferase (UGT) cytosolic (deoxycholic acid) (EC 2.4.1.17), encoded by UGT2B7 or UGT2A1. PMID 23756265, 21995321. Closed in the default model.
- 3alpha,12alpha-dihydroxy-5beta-cholanate + UDP-glucuronate → UDP + Deoxycholic acid-3glucuronide, CDA-3G in the cytosol. UDP-Glucuronosyltransferase (UGT) cytosolic (deoxycholic acid) (EC 2.4.1.17), encoded by UGT2B7 or UGT2A1. PMID 23756265, 21995321. Closed in the default model.
- 3alpha,12alpha-dihydroxy-5beta-cholanate + PAPS → H+ + PAP + Deoxycholic acid 3-sulfate in the cytosol. Deoxycholic acid sulfotransferase (EC 2.8.2.14), encoded by SULT2A1. PMID 16949895, 19131563, 25210150. Closed in the default model.
- AMP + glycolithocholate + H+ + PPi ⇌ ATP + glycine + lithocholate in the cytosol. MAR01844 (EC 6.2.1.-, 2.3.1.65), encoded by BAAT. PMID 11980911, 11980911.
- choloyl-CoA + glycine → CoA + glycocholate in the cytosol. MAR01670 (EC 2.3.1.65), encoded by BAAT. PMID 10884298, 12239217, 12543708, 15026425, 3741411, 6884990. KEGG R03718; MetaNetX MNXR108368, MNXR96202.
- glycocholate + PAPS → H+ + PAP + Glycocholic acid 3-sulfate in the cytosol. Glycocholic acid sulfotransferase (EC 2.8.2.14), encoded by SULT2A1. PMID 16949895, 19131563, 25210150. Closed in the default model.
- chenodeoxycholoyl-CoA + glycine → CoA + glycochenodeoxycholate in the cytosol. MAR01722 (EC 2.3.1.65), encoded by BAAT. PMID 12810727, 6884990. KEGG R08744; MetaNetX MNXR96206. Closed in the default model.
- glycochenodeoxycholate + PAPS → H+ + PAP + Glycochenodeoxycholic acid 3-sulfate in the cytosol. Glycochenodeoxycholic acid sulfotransferase (EC 2.8.2.14), encoded by SULT2A1. PMID 16949895, 19131563, 25210150. Closed in the default model.
- glycine + Ursodeoxycholyl Coenzyme A → CoA + glycoursodeoxycholate in the cytosol. Formation of Glycoursodeoxycholate, encoded by BAAT. PMID 11344576, 6631218. Closed in the default model.
- ATP [cytosol] + glycoursodeoxycholate [cytosol] + H2O [cytosol] → ADP [cytosol] + glycoursodeoxycholate [extracellular] + H+ [cytosol] + Pi [cytosol]. Transport of Bile Acid, Glycoursodeoxycholate, Active Transport, encoded by ABCB11 or ABCC3 or ABCC11. PMID 19498215. Rhea 50069, 50068.
- glycoursodeoxycholate + PAPS → H+ + PAP + Glycoursodeoxycholic acid 3-sulfate in the cytosol. Glycoursodeoxycholic acid sulfotransferase (EC 2.8.2.14), encoded by SULT2A1. PMID 16949895, 19131563, 25210150. Closed in the default model.
- glycine + hyocholoyl-CoA → CoA + H+ + glycohyocholic acid in the cytosol. MAR10108, no gene assigned. PMID 12810727, 6884990.
- glycine + dehydrocholoyl-CoA → CoA + H+ + glycodehydrocholic acid in the cytosol. MAR10114, no gene assigned. PMID 12810727, 6884990.
- glycine + ursodeoxycholoyl-CoA → CoA + glycoursodeoxycholate in the cytosol. MAR10131, no gene assigned.
- H+ + lithocholate + NADPH + O2 → 2 H2O + NADP+ + 3-dehydro-Lithocholate in the cytosol. 3-dehydro-lithocholic acid formation (EC 1.14.13.97), encoded by CYP3A4. PMID 15708356, 17263554. Closed in the default model.
- lithocholate + UDP-glucuronate → UDP + Lithocholic acid-24glucuronide, CDCA-24G in the cytosol. UDP-Glucuronosyltransferase (UGT) cytosolic (lithocholic acid) (EC 2.4.1.17), encoded by UGT2A3 or UGT2B7 or UGT2A1 or UGT1A3. PMID 17058234, 23756265, 25210150. Closed in the default model.
- lithocholate + UDP-glucuronate → UDP + Lithocholic acid-3glucuronide, CDCA-3G in the cytosol. UDP-Glucuronosyltransferase (UGT) cytosolic (lithocholic acid) (EC 2.4.1.17), encoded by UGT2A3 or UGT2B7 or UGT2A1. PMID 17058234, 23756265, 25210150, 16749861, 10529008, 21995321. Closed in the default model.
- lithocholate + PAPS → H+ + PAP + Lithocholic acid 3-sulfate in the cytosol. Lithocholic acid sulfotransferase (EC 2.8.2.14), encoded by SULT2A1. PMID 16949895, 19131563, 25210150. Closed in the default model.
- taurine + Ursodeoxycholyl Coenzyme A → CoA + tauroursodeoxycholate in the cytosol. Formation of Tauroursodeoxycholate, encoded by BAAT. PMID 11344576, 6631218. Closed in the default model.
- ATP [cytosol] + H2O [cytosol] + tauroursodeoxycholate [cytosol] → ADP [cytosol] + H+ [cytosol] + Pi [cytosol] + tauroursodeoxycholate [extracellular]. Transport of Bile Acid, Tauroursodeoxycholate, Active Transport, encoded by ABCB11 or ABCC3 or ABCC11. PMID 19498215. Rhea 50073, 50072.
- PAPS + tauroursodeoxycholate → H+ + PAP + Tauroursodeoxycholic acid 3-sulfate in the cytosol. Tauroursodeoxycholic acid sulfotransferase (EC 2.8.2.14), encoded by SULT2A1. PMID 16949895, 19131563, 25210150. Closed in the default model.
- taurine + omega-muricholoyl-CoA → CoA + H+ + tauro-omega-muricholic acid in the cytosol. MAR10099, no gene assigned. PMID 12810727, 6884990.
- taurine + hyocholoyl-CoA → CoA + H+ + taurohyocholic acid in the cytosol. MAR10107, no gene assigned. PMID 12810727, 6884990.
- taurine + dehydrocholoyl-CoA → CoA + H+ + taurodehydrocholic acid in the cytosol. MAR10113, no gene assigned. PMID 12810727, 6884990.
- taurine + ursodeoxycholoyl-CoA → CoA + tauroursodeoxycholate in the cytosol. MAR10130, no gene assigned.
- cholate + H+ + NADPH + O2 → 2 H2O + NADP+ + 3-Dehydrocholic acid; 3oxo-7alpha,12alpha-Dihydroxy-5beta-cholan-24-oic acid in the cytosol. 3-dehydrocholic acid formation (EC 1.14.13.97), encoded by CYP3A4. PMID 15708356, 17263554. Closed in the default model.
- cholate + UDP-glucuronate → UDP + Cholic acid-24glucuronide, CA-24G in the cytosol. UDP-Glucuronosyltransferase (UGT) cytosolic (cholic acid) (EC 2.4.1.17), encoded by UGT2A1. PMID 10529008, 8244999, 21995321, 23756265. Closed in the default model.
- cholate + PAPS → H+ + PAP + Cholic acid 3-sulfate in the cytosol. Cholic acid sulfotransferase (EC 2.8.2.14), encoded by SULT2A1. PMID 16949895, 19131563, 25210150. Closed in the default model.
- 7alpha-hydroxycholest-4-en-3-one + H+ + NADPH → 7alpha-hydroxy-5beta-cholestan-3-one + NADP+ in the cytosol. MAR01673 (EC 1.3.1.3, 1.3.99.6), encoded by AKR1D1. PMID 7508385. Rhea 46641, 46640; KEGG R04817; MetaNetX MNXR109138, MNXR124222.
- 7alpha-hydroxy-5beta-cholestan-3-one + H+ + NADPH → 5beta-cholestane-3alpha,7alpha-diol + NADP+ in the cytosol. MAR01676 (EC 1.1.1.213, 1.1.1.50), encoded by AKR1C2 or AKR1C1 or AKR1C3 or AKR1C4. PMID 1554355, 1591235, 3459552. KEGG R04819; MetaNetX MNXR105378, MNXR109140. Closed in the default model.
- 5beta-cholestane-3alpha,7alpha-diol + H+ + NADPH + O2 → 5beta-cholestane-3alpha,7alpha,26-triol + H2O + NADP+ in the cytosol. MAR01681 (EC 1.14.13.15), encoded by CYP27A1. PMID 1708392, 2019602, 9660774. MetaNetX MNXR124746.
- 5beta-cholestane-3alpha,7alpha-diol + H+ + NADPH + O2 → H2O + NADP+ + 5beta-cholestane-3alpha,7alpha,27-triol in the cytosol. RE1826C (EC 1.1.1.1), no gene assigned. PMID 11454857. MetaNetX MNXR103553. Closed in the default model.
- NAD+ + 5beta-cholestane-3alpha,7alpha,27-triol → 3alpha,7alpha-dihydroxy-5beta-cholestan-26-al + H+ + NADH in the cytosol. RE1804C (EC 1.5.3.11), no gene assigned. PMID 9660774. MetaNetX MNXR103540. Closed in the default model.
- 3alpha,7alpha-dihydroxy-5beta-cholestan-26-al + H+ + NADH → 5beta-cholestane-3alpha,7alpha,26-triol + NAD+ in the cytosol. MAR01684 (EC 1.1.1.1), encoded by ADHFE1 or ADH6 or ADH1A or ADH7 or ADH1B or ADH5 or ADH4 or ADH1C. PMID 5487878, 6338006, 6379302. KEGG R04805; MetaNetX MNXR105375, MNXR109129. Closed in the default model.
- 3alpha,7alpha-dihydroxy-5beta-cholestan-26-al + H2O + NAD+ → 3alpha,7alpha-dihydroxy-5beta-cholestanate + 2 H+ + NADH in the cytosol. MAR01692 (EC 1.2.1.3), encoded by ALDH3A2 or ALDH2 or ALDH1B1 or ALDH9A1 or ALDH7A1. PMID 11182138, 8155713, 9538213. KEGG R04506; MetaNetX MNXR108934. Closed in the default model.
- 3alpha,7alpha-dihydroxy-5beta-cholestanate + ATP + CoA → 25(R)DHCA-CoA + AMP + PPi in the cytosol. MAR01697 (EC 6.2.1.28, 6.2.1.7), encoded by SLC27A5 or SLC27A2. PMID 10479480, 10749848, 11980911. KEGG R08738; MetaNetX MNXR124747.
- 25(R)DHCA-CoA + CoA + O2 → chenodeoxycholoyl-CoA + H2O + propanoyl-CoA in the cytosol. Propionyl Coenzyme A C2-Trimethyltridecanoyltransferase (EC 2.3.1.154), no gene assigned. PMID 10706581. MetaNetX MNXR103560. Closed in the default model.
- chenodeoxycholoyl-CoA + H2O → chenodiol + CoA + H+ in the cytosol. MAR01718 (EC 3.1.2.2), encoded by ACOT7 or ACOT2 or BAAT or ACOT4 or ACOT1 or ACOT6. PMID 11673457, 11454857, 10944470, 10817395. KEGG R03974; MetaNetX MNXR103559. Closed in the default model.
- AMP + chenodeoxycholoyl-CoA + PPi ⇌ ATP + chenodiol + CoA in the cytosol. MAR01726 (EC 6.2.1.7), encoded by SLC27A5 or SLC27A2. PMID 10749848, 10884298, 15026425, 438652, 6173037. KEGG R08743; MetaNetX MNXR103559, MNXR105363.
- chenodiol + PAPS → H+ + PAP + sulfochenodeoxycholate in the cytosol. MAR01729 (EC 2.8.2.14), encoded by SULT2A1. Closed in the default model.
- H2O + sulfochenodeoxycholate → chenodiol + H+ + sulfate in the cytosol. MAR01730 (EC 3.1.6.2), encoded by STS. PMID 1606923, 10049998.
- 3alpha,7alpha-dihydroxy-5beta-cholestan-26-al + H2O + NADP+ → 3alpha,7alpha-dihydroxy-5beta-cholestanate + 2 H+ + NADPH in the cytosol. RE1807C (EC 5.3.3.8), no gene assigned. PMID 9660774. MetaNetX MNXR103542. Closed in the default model.
- 7alpha-hydroxy-5beta-cholestan-3-one + H+ + NADH → 5beta-cholestane-3alpha,7alpha-diol + NAD+ in the cytosol. MAR01678 (EC 1.1.1.50), encoded by AKR1C4. PMID 1554355, 1591235, 3459552. KEGG R04818; MetaNetX MNXR109139, MNXR95668.